Benzoxazinoid biosynthesis in Salmonella typhimurium (strain 14028s / SGSC 2262)
Subsystem of Path2Models BMID000000141920, a genome-scale metabolic model of Salmonella typhimurium (strain 14028s / SGSC 2262). It holds 1 reaction and 3 genes.
The model assigns no subsystems; reactions are grouped by the KEGG pathway of their KEGG reaction, so a group may be only a fragment of its pathway. Arrows are two-way because the pipeline did not curate directions.

- indole + D-glyceraldehyde 3-phosphate <=> (1S,2R)-1-C-(indol-3-yl)glycerol 3-phosphate(2-) in the intracellular. (1S,2R)-1-C-(indol-3-yl)glycerol 3-phosphate D-glyceraldehyde-3-phosphate-lyase (EC 4.1.2.8, 4.2.1.20), encoded by STM14_2090 or MetaCyc_GH9O_1515_MONOMER or MetaCyc_GH9O_1516_MONOMER.